Eubacterium rectale (franciscozorrilla/Chalmers-iGEM2018), a genome-scale metabolic model of an organism or community that the file does not name: subsystems with one or two reactions

Alanine and Aspartate Metabolism
1. D-alanine-D-alanine ligase (reversible)
   ADP + D-Alanyl-D-alanine + H+ + Phosphate ⇌ 2 D-Alanine + ATP  (c_ere)
2. UDP-N-acetylmuramoyl-L-alanyl-D-glutamyl-meso-2,6-diaminopimeloyl-D-alanyl-D-alanine synthetase
   D-Alanyl-D-alanine + ATP + UDP-N-acetylmuramoyl-L-alanyl-D-gamma-glutamyl-meso-2,6-diaminopimelate → ADP + H+ + Phosphate + UDP-N-acetylmuramoyl-L-alanyl-D-glutamyl-meso-2,6-diaminopimeloyl-D-alanyl-D-alanine  (c_ere)

Alternate Carbon Metabolism
1. phosphoglycerate dehydrogenase, EC 1.1.1.95
   3-Phospho-D-glycerate + NAD+ → 3-Phosphohydroxypyruvate + H+ + NADH  (c_ere)

Aminosugar Metabolism
1. N-acetyl-D-mannosamine kinase
   N-Acetyl-D-mannosamine + ATP → N-Acetyl-D-mannosamine 6-phosphate + ADP + H+  (c_ere)
2. glucosamine-1-phosphate N-acetyltransferase
   Acetyl-CoA + D-Glucosamine 1-phosphate → N-Acetyl-D-glucosamine 1-phosphate + CoA + H+  (c_ere)

Arginine and Proline Metabolism
1. arginine decarboxylase
   L-Arginine + H+ → Agmatine + CO2  (c_ere)

beta-Alanine metabolism
1. aspartate 1-decarboxylase, EC 4.1.1.11
   L-Aspartate + H+ → beta-Alanine + CO2  (c_ere)

Central Metabolism
1. ATP synthase (four protons for one ATP)
   ADP [c_ere] + 4 H+ [e] + Phosphate [c_ere] ⇌ ATP [c_ere] + H2O [c_ere] + 3 H+ [c_ere]

Metabolic Pathways
1. NADPH:NAD+ oxidoreductase
   NAD+ + NADPH ⇌ NADH + NADP+  (c_ere)
2. reduced-riboflavin:NADP+ oxidoreductase, EC 1.5.1.30
   FAD + 2 NADH ⇌ FADH2 + 2 NAD+  (c_ere)

Methane metabolism
1. hydrogen:ferredoxin oxidoreductase, EC 1.12.7.2
   Reduced ferredoxin + 2 H+ ⇌ Oxidized ferredoxin + H2  (c_ere)
2. 5-methyltetrahydrofolate:NADP+ oxidoreductase, EC 1.5.1.20
   H+ + 5,10-Methylenetetrahydrofolate + NADPH ⇌ 5-Methyltetrahydrofolate + NADP+  (c_ere)

Fatty Acid Biosynthesis
1. Malonyl-CoA-ACP transacylase
   CoA + Malonyl-[acyl-carrier protein] ⇌ acyl carrier protein + Malonyl-CoA  (c_ere)

Fatty Acid Degradation
1. acetyl-CoA C-acetyltransferase, EC 2.3.1.9
   Acetoacetyl-CoA + CoA ⇌ 2 Acetyl-CoA  (c_ere)

Fructose and mannose metabolism
1. hexokinase (D-fructose:ATP), EC 2.7.1.4
   ATP + D-Fructose → ADP + D-Fructose 6-phosphate + H+  (c_ere)

Glyoxylate Metabolism
1. glycerate kinase
   ATP + (R)-Glycerate → 3-Phospho-D-glycerate + ADP + H+  (c_ere)

Histidine Metabolism
1. histidinol dehydrogenase
   H2O + L-Histidinol + 2 NAD+ → 3 H+ + L-Histidine + 2 NADH  (c_ere)
2. phosphoribosyl-ATP pyrophosphatase
   H2O + 1-(5-Phosphoribosyl)-ATP → H+ + Diphosphate + 1-(5-Phosphoribosyl)-AMP  (c_ere)

Lipid & Cell Wall Metabolism
1. CDP-Diacylglycerol synthetase, EC 2.7.7.41
   0.02 CDPdiacylglycerol + Diphosphate ⇌ CTP + H+ + 0.02 Phosphatidate  (c_ere)

maltose O-acetyltransferase
1. maltose O-acetyltransferase, EC 2.3.1.79
   Acetyl-CoA + Maltose → Acetyl-maltose + CoA  (c_ere)

N-acetylmuramoyl-L-alanine amidas
1. N-acetylmuramoyl-L-alanine amidase, EC 3.5.1.28
   N-Acetyl-D-muramoyl-L-alanine + H2O → N-Acetyl-D-muramoate + L-Alanine  (c_ere)

NADH:flavin oxidoreductase
1. FMN reductase
   FMN + H+ + NADH → Reduced FMN + NAD+  (c_ere)

Nucleotide Metabolism
1. uridylate kinase (dUMP)
   ADP + dUDP ⇌ ATP + dUMP  (c_ere)
2. xanthine phosphoribosyltransferase, EC 2.4.2.22
   5-Phospho-alpha-D-ribose 1-diphosphate + Xanthine → Diphosphate + Xanthosine 5'-phosphate  (c_ere)

Other Amino Acid Metabolism
1. N-acetylglutamate synthase
   Acetyl-CoA + L-Glutamate → N-Acetyl-L-glutamate + CoA + H+  (c_ere)

Oxidative phosphorylation
1. inorganic diphosphatase, EC 3.6.1.1
   H2O + Diphosphate → H+ + 2 Phosphate  (c_ere)

Peptidoglycan Metabolism
1. phospho-N-acetylmuramoyl-pentapeptide-transferase (meso-2,6-diaminopimelate)
   Undecaprenyl phosphate + UDP-N-acetylmuramoyl-L-alanyl-D-glutamyl-meso-2,6-diaminopimeloyl-D-alanyl-D-alanine → Undecaprenyl-diphospho-N-acetylmuramoyl-L-alanyl-D-glutamyl-meso-2,6-diaminopimeloyl-D-alanyl-D-alanine + UMP  (c_ere)
2. UDP-N-acetylmuramoyl-L-alanyl-D-glutamate synthetase
   ATP + D-Glutamate + UDP-N-acetylmuramoyl-L-alanine → ADP + H+ + Phosphate + UDP-N-acetylmuramoyl-L-alanyl-D-glutamate  (c_ere)

Starch and Sucrose Metabolism
1. sucrose hydrolyzing enzyme, EC 3.2.1.26
   H2O + Sucrose → D-Fructose + D-Glucose  (c_ere)
2. beta-fructofuranosidase
   D-Fructose + D-Glucose 6-phosphate ⇌ H2O + Sucrose 6-phosphate  (c_ere)

Sulfur metabolism
1. ATP:sulfate adenylyltransferase, EC 2.7.7.4
   ATP + Sulfate → Adenosine 5'-phosphosulfate + Diphosphate  (c_ere)

Threonine and Lysine Metabolism
1. lysine decarboxylase
   H+ + L-Lysine → 1,5-Diaminopentane + CO2  (c_ere)

Urea Cycle
1. N-acetyl-g-glutamyl-phosphate reductase
   N-Acetyl-L-glutamyl 5-phosphate + H+ + NADPH ⇌ N-Acetyl-L-glutamate 5-semialdehyde + NADP+ + Phosphate  (c_ere)

Valine, leucine and isoleucine degradation
1. valine transaminase, EC 2.6.1.42
   2-Oxoglutarate + L-Valine ⇌ 3-Methyl-2-oxobutanoate + L-Glutamate  (c_ere)

Vitamins & Cofactor Biosynthesis
1. nicotinate-nucleotide adenylyltransferase
   ATP + H+ + Nicotinate D-ribonucleotide ⇌ Deamino-NAD+ + Diphosphate  (c_ere)

pseudouridine synthetase activity
1. yUMP synthetase
   H2O + Pseudouridine 5'-phosphate ⇌ alpha-D-Ribose 5-phosphate + Uracil  (c_ere)

Glycerolipid metabolism
1. triacylglycerollipaseprecursor, EC 3.1.1.3
   H2O + Trihexadecanoylglycerol → 1,2-Dihexadecanoyl-sn-glycerol + Hexadecanoate  (c_ere)
2. glycerolesterhydrolase, EC 3.1.1.3
   H2O + 1,2-Dihexadecanoyl-sn-glycerol → Hexadecanoylglycerol + Hexadecanoate  (c_ere)

Glyoxylate and dicarboxylate metabolism
1. (R,R)-tartrate hydro-lyase (oxaloacetate-forming), EC 4.2.1.32
   (R,R)-Tartaric acid ⇌ H2O + Oxaloacetate  (c_ere)

Phenylalanine metabolism
1. 4-hydroxy-2-oxopentanoate pyruvate-lyase (acetaldehyde-forming), EC 4.1.3.39
   Acetaldehyde + Pyruvate → 4-Hydroy-2-oxopentanoate  (c_ere)

Glutathione metabolism
1. L-cysteinylglycine dipeptidase, EC 3.4.11.1, 3.4.11.2, 3.4.11.23, 3.4.13.3
   H2O + Cys-Gly → L-Cysteine + Glycine  (c_ere)